lipid IVA biosynthesis (P. gingivalis) in an organism or community that the file does not name
Subsystem of genome5 (anttonalberdi/metadeep), a genome-scale metabolic model of an organism or community that the file does not name. It holds 9 reactions and 6 genes.
The model file names no subsystems; reactions are grouped by the subsystem or pathway that their identifiers have in BiGG, VMH, KEGG or MetaCyc, so a group may be only a fragment of its pathway.

1. (3R)-3-hydroxy-13-methyltetradecanoyl-[acyl-carrier-protein]--UDP-N-acetylglucosamine O-acyltransferase
   UDP-N-acetyl-α-D-glucosamine + a (3R)-3-hydroxy-13-methyltetradecanoyl-[acp] -> UDP-3-O-[(3R)-3-hydroxy-13-methyltetradecanoyl]-N-acetyl-α-D-glucosamine + a soluble [acyl-carrier protein]  (cytosol)
   Genes: NODE_19_length_172691_cov_13.064089_145

2. UDP-3-O-acyl-N-acetylglucosamine deacetylase
   UDP-3-O-[(3R)-3-hydroxy-13-methyltetradecanoyl]-N-acetyl-α-D-glucosamine + H2O -> UDP-3-O-[(3R)-3-hydroxy-13-methyltetradecanoyl]-α-D-glucosamine + acetate  (cytosol)
   Genes: NODE_19_length_172691_cov_13.064089_144

3. UDP-3-O-(3-hydroxyacyl)glucosamine N-acyltransferase
   a (3R)-3-hydroxy-15-methylhexanoyl-[acp] + UDP-3-O-[(3R)-3-hydroxy-13-methyltetradecanoyl]-α-D-glucosamine -> UDP-2-N-[(3R)-3-hydroxy-15-methylhexadecanoyl]-3-O-[(3R)-3-hydroxy-13-methyltetradecanoyl]-α-D-glucosamine + a soluble [acyl-carrier protein] + H+  (cytosol)
   Genes: NODE_2_length_382724_cov_13.584793_100

4. lipid-A-disaccharide synthase
   lipid X (P. gingivalis) + UDP-2-N-[(3R)-3-hydroxy-15-methylhexadecanoyl]-3-O-[(3R)-3-hydroxy-13-methyltetradecanoyl]-α-D-glucosamine -> lipid A disaccharide (P. gingivalis) + UDP + H+  (cytosol)
   Genes: NODE_23_length_161204_cov_13.972740_2

5. tetraacyldisaccharide 4'-kinase
   lipid A disaccharide (P. gingivalis) + ATP -> lipid IVA (P. gingivalis) + ADP + H+  (cytosol)
   Genes: NODE_5_length_343829_cov_14.104202_76

6. acyl-ACP--UDP-N-acetylglucosamine O-acyltransferase
   a (3R)-3-hydroxyhexadecanoyl-[acp] + UDP-N-acetyl-α-D-glucosamine -> UDP-3-O-[(3R)-3-hydroxyhexanoyl]-N-acetyl-α-D-glucosamine + a soluble [acyl-carrier protein]  (cytosol)
   Genes: NODE_19_length_172691_cov_13.064089_145

7. UDP-3-O-[3-hydroxymyristoyl] N-acetylglucosamine deacetylase
   UDP-3-O-[(3R)-3-hydroxyhexanoyl]-N-acetyl-α-D-glucosamine + H2O -> UDP-3-O-[(3R)-3-hydroxy-hexadecanoyl]-α-D-glucosamine + acetate  (cytosol)
   Genes: NODE_19_length_172691_cov_13.064089_144

8. UDP-3-O-(3-hydroxyacyl)glucosamine N-acyltransferase
   a (3R)-3-hydroxy-15-methylhexanoyl-[acp] + UDP-3-O-[(3R)-3-hydroxy-hexadecanoyl]-α-D-glucosamine -> UDP-2-N-[(3R)-3-hydroxy-16-methylhexadecanoyl]-3-O-[(3R)-3-hydroxyhexadecanoyl]-α-D-glucosamine + a soluble [acyl-carrier protein] + H+  (cytosol)
   Genes: NODE_2_length_382724_cov_13.584793_100

9. UDP-2,3-diacylglucosamine diphosphatase
   UDP-2-N-[(3R)-3-hydroxy-16-methylhexadecanoyl]-3-O-[(3R)-3-hydroxyhexadecanoyl]-α-D-glucosamine + H2O -> lipid X (P. gingivalis) + UMP + 2 H+  (cytosol)
   Genes: NODE_5_length_343829_cov_14.104202_258

Genes: NODE_19_length_172691_cov_13.064089_144, NODE_23_length_161204_cov_13.972740_2, NODE_5_length_343829_cov_14.104202_76, NODE_2_length_382724_cov_13.584793_100, NODE_5_length_343829_cov_14.104202_258, NODE_19_length_172691_cov_13.064089_145